Drug metabolism in Staphylococcus aureus subsp aureus TW20
Subsystem of AGORA2 Staphylococcus aureus subsp aureus TW20, a genome-scale metabolic model of Staphylococcus aureus subsp aureus TW20, version 2.01. It holds 7 reactions and 4 genes.

1. 5-aminosalicylic acid acetylation
   5-Aminosalicylic Acid (Mesalamine) [extracellular space] + Acetyl-CoA [cytosol] => N-Acetyl-5-Aminosalicylic Acid [extracellular space] + CoA [cytosol]
   Genes: 663951.4.3025_49.peg

2. Glycerone Phosphate Phosphohydrolase (Fostamatinib)
   O2 [extracellular space] + R788 (Fostamatinib) [extracellular space] => CO2 [extracellular space] + H+ [cytosol] + phosphate [cytosol] + R406 [extracellular space]
   Genes: 663951.4.2949.peg

3. Chloramphenicol Microbiota nitroreduction
   Chloramphenicol + H+ + NADPH <=> H2O + NADP+ + Nitrosochloramphenicol  (cytosol)
   Genes: 663951.4.2816.peg

4. Clonazepam Microbiota nitroreduction
   Clonazepam + 3 H+ + 3 NADPH <=> 7-Aminoclonazepam + 2 H2O + 3 NADP+  (cytosol)
   Genes: 663951.4.2816.peg

5. Cytidine Deaminase (Gemcitabine)
   Gemcitabine + H2O + H+ => 2,2-Difluorodeoxyuridine + Ammonium  (cytosol)
   Genes: 663951.4.1672.peg

6. 5-aminosalicylic acid acetylation
   Acetyl-CoA [cytosol] + Isoniazid [extracellular space] <=> N-Acetylisoniazid [extracellular space] + CoA [cytosol]
   Genes: 663951.4.3025_49.peg

7. Nitrazepam Microbiota nitroreduction
   3 H+ + 3 NADPH + Nitrazepam, Benzalin, Neozepam <=> 7-Amino Nitrozepam + 2 H2O + 3 NADP+  (cytosol)
   Genes: 663951.4.2816.peg